One subsystem of Path2Models BMID000000140647, a genome-scale metabolic model of Borrelia hermsii (strain DAH): 3 reactions and 3 genes.
The model assigns no subsystems; reactions are grouped by the KEGG pathway of their KEGG reaction, so a group may be only a fragment of its pathway. Arrows are two-way because the pipeline did not curate directions.

reaction | equation | compartment | EC | gene rule | PMID
butanoyl-CoA:acetyl-CoA C-butanoyltransferase | CoA + 3-oxohexanoyl-CoA <=> acetyl-CoA(4-) + butanoyl-CoA | intracellular | 2.3.1.155, 2.3.1.16, 2.3.1.9 | BH0109 | -
Acetyl-CoA:acetyl-CoA C-acetyltransferase | CoA + acetoacetyl-CoA(4-) <=> 2 acetyl-CoA(4-) | intracellular | 2.3.1.16, 2.3.1.9 | BH0109 | -
Palmitate:CoA ligase (AMP-forming) | diphosphate(3-) + AMP + palmitoyl-CoA <=> palmitate + CoA + ATP | intracellular | 6.2.1.12, 6.2.1.3 | BH0137 or BH0593 | -

Genes: BH0109, BH0137, BH0593

Subsystem: Fatty acid degradation